Cardiolipin Biosynthesis CL(i-12:0/i-20:0/i-17:0/a-21:0) (SMP0053848, PW054756)

Organism: Homo sapiens
Category: Disease

Description:
Cardiolipin (CL) is an important component of the inner mitochondrial membrane where it constitutes about 20% of the total lipid composition. It is essential for the optimal function of numerous enzymes that are involved in mitochondrial energy metabolism. (Wikipedia) Cardiolipin biosynthesis occurs mainly in the mitochondria, but there also exists an alternative synthesis route for CDP-diacylglycerol that takes place in the endoplasmic reticulum. This second route may supplement this pathway. All membrane-localized enzymes are coloured dark green in the image. First, dihydroxyacetone phosphate (or glycerone phosphate) from glycolysis is used by the cytosolic enzyme glycerol-3-phosphate dehydrogenase [NAD(+)] to synthesize sn-glycerol 3-phosphate. Second, the mitochondrial outer membrane enzyme glycerol-3-phosphate acyltransferase esterifies an acyl-group to the sn-1 position of sn-glycerol 3-phosphate to form 1-acyl-sn-glycerol 3-phosphate (lysophosphatidic acid or LPA). Third, the enzyme 1-acyl-sn-glycerol-3-phosphate acyltransferase converts LPA into phosphatidic acid (PA or 1,2-diacyl-sn-glycerol 3-phosphate) by esterifying an acyl-group to the sn-2 position of the glycerol backbone. PA is then transferred to the inner mitochondrial membrane to continue cardiolipin synthesis. Fourth, magnesium-dependent phosphatidate cytidylyltransferase catalyzes the conversion of PA into CDP-diacylglycerol. Fifth, CDP-diacylglycerol--glycerol-3-phosphate 3-phosphatidyltransferase synthesizes phosphatidylglycerophosphate (PGP). Sixth, phosphatidylglycerophosphatase and protein-tyrosine phosphatase dephosphorylates PGP to form phosphatidylglycerol (PG). Last, cardiolipin synthase catalyzes the synthesis of cardiolipin by transferring a phosphatidyl group from a second CDP-diacylglycerol to PG. It requires a divalent metal cation cofactor. Newly synthesized cardiolipins undergo remodeling, a process carried out by the enzyme tafazzin. A mutated tafazzin gene disrupts this post-synthetic remodeling and causes Barth syndrome (BTHS), an X-linked human disease (PMID: 16973164). BTHS patients seem to lack acyl specificity and consequently, many potential cardiolipin species can exist (PMID: 16226238).

Proteins:
Phosphatidate cytidylyltransferase 2 (CDS2, O95674); Cardiolipin synthase (CRLS1, Q9UJA2); CDP-diacylglycerol--glycerol-3-phosphate 3-phosphatidyltransferase, mitochondrial (PGS1, Q32NB8); Glycerol-3-phosphate acyltransferase 1, mitochondrial (GPAM, Q9HCL2); Glycerol-3-phosphate dehydrogenase [NAD(+)], cytoplasmic (GPD1, P21695); Phosphatidylglycerophosphatase and protein-tyrosine phosphatase 1 (PTPMT1, Q8WUK0); 1-acyl-sn-glycerol-3-phosphate acyltransferase epsilon (AGPAT5, Q9NUQ2)

Metabolites:
CDP-DG(i-12:0/i-20:0); CDP-DG(i-17:0/a-21:0); CL(i-12:0/i-20:0/i-17:0/a-21:0); Coenzyme A; Cytidine monophosphate; Cytidine triphosphate; Dihydroxyacetone phosphate; Glycerol 3-phosphate; Hydrogen Ion; Isododecanoyl-CoA; Isoeicosanoyl-CoA; LPA(i-12:0/0:0); NAD; NADH; PA(i-12:0/i-20:0); PG(i-12:0/i-20:0); PGP(i-12:0/i-20:0); Phosphate; Pyrophosphate; Water

Steps:
1. NADH + Dihydroxyacetone phosphate + Hydrogen Ion => NAD + Glycerol 3-phosphate; enzyme: Glycerol-3-phosphate dehydrogenase [NAD(+)], cytoplasmic (GPD1)
2. Isododecanoyl-CoA + Glycerol 3-phosphate => Coenzyme A + LPA(i-12:0/0:0); enzyme: Glycerol-3-phosphate acyltransferase 1, mitochondrial (GPAM)
3. LPA(i-12:0/0:0) + Isoeicosanoyl-CoA => Coenzyme A + PA(i-12:0/i-20:0); enzyme: 1-acyl-sn-glycerol-3-phosphate acyltransferase epsilon (AGPAT5)
4. Cytidine triphosphate + PA(i-12:0/i-20:0) => CDP-DG(i-12:0/i-20:0) + Pyrophosphate; enzyme: Phosphatidate cytidylyltransferase 2 (CDS2); EC 2.7.7.41
5. CDP-DG(i-12:0/i-20:0) + Glycerol 3-phosphate => Cytidine monophosphate + PGP(i-12:0/i-20:0); enzyme: CDP-diacylglycerol--glycerol-3-phosphate 3-phosphatidyltransferase, mitochondrial (PGS1); EC 2.7.8.5
6. Water + PGP(i-12:0/i-20:0) => Phosphate + PG(i-12:0/i-20:0); enzyme: Phosphatidylglycerophosphatase and protein-tyrosine phosphatase 1 (PTPMT1)
7. CDP-DG(i-17:0/a-21:0) + PG(i-12:0/i-20:0) => Cytidine monophosphate + CL(i-12:0/i-20:0/i-17:0/a-21:0); enzyme: Cardiolipin synthase (CRLS1)

Linked pathways:
Glycolysis via Dihydroxyacetone phosphate

References:
PMID 16678169, PMID 21173190, PMID 22409430, PMID 18238778, PMID 16460752, PMID 24549054, PMID 7772607, PMID 14702039, PMID 17974005